Methane metabolism in Helicobacter pylori Hp M6
Subsystem of AGORA2 Helicobacter pylori Hp M6, a genome-scale metabolic model of Helicobacter pylori Hp M6, version 2.01. It holds 3 reactions and 2 genes.
Reactions are grouped by the subsystem they have in other AGORA2 strains.

1. alpha,beta-Dihydroxyethyl-TPP:formaldehyde glycolaldehydetransferase
   alpha,beta-Dihydroxyethyl-ThDP + formaldehyde <=> glycerone + H+ + Thiamine diphosphate  (cytoplasm)
   Genes: WP_001879099.1

2. D-Xylulose-5-phosphate:formaldehyde glycolaldehydetransferase
   formaldehyde + D-xylulose 5-phosphate(2-) <=> glycerone + Glyceraldehyde 3-phosphate  (cytoplasm)
   Genes: WP_001879099.1

3. 5,10-Methylenetetrahydromethanopterin: NADP+ Oxidoreductase
   5,10-Methylenetetrahydromethanopterin + NADP+ <=> 5,10-Methenyl-5,6,7,8-tetrahydromethanopterin + NADPH  (cytoplasm)
   Genes: WP_001169419.1